RBA model of TFA model of The Consensus Genome-Scale Metabolic Model of Yeast (SchubertP/DeleteriousGenes): Starch and sucrose metabolism
Organism: Saccharomyces cerevisiae S288C
44 reactions and 33 genes.

- Glycogen [vacuole] + H2O [vacuole] -> D-glucose [vacuole] + fwd efficiency GLCGSDv_enzyme [cytoplasm]. glucan 1,4-alpha-glucosidase, vacuole (EC 3.2.1.3), encoded by SGA1 [YIL099W]. PMID 11486014.
- H2O [extracellular] + sucrose [extracellular] -> D-fructose [extracellular] + D-glucose [extracellular] + flux forward coupling for R_SUCRe [cytoplasm] + fwd efficiency SUCRe_enzyme [cytoplasm]. sucrose hydrolyzing enzyme (EC 3.2.1.26), encoded by SUC2 [YIL162W].
- D-fructose [extracellular] + D-glucose [extracellular] -> H2O [extracellular] + turanose [extracellular] + flux reverse coupling for R_r_4420 [cytoplasm] + rev efficiency r_4420_iso1_enzyme [cytoplasm]. alpha-glucosidase (rev) (iso1) (EC 3.2.1.20), encoded by MAL32 [YBR299W].
- H2O [extracellular] + turanose [extracellular] -> D-fructose [extracellular] + D-glucose [extracellular] + flux forward coupling for R_r_4420 [cytoplasm] + fwd efficiency r_4420_iso1_enzyme [cytoplasm]. alpha-glucosidase (iso1) (EC 3.2.1.20), encoded by MAL32 [YBR299W].
- D-fructose [extracellular] + D-glucose [extracellular] -> H2O [extracellular] + turanose [extracellular] + flux reverse coupling for R_r_4420 [cytoplasm] + rev efficiency r_4420_iso2_enzyme [cytoplasm]. alpha-glucosidase (rev) (iso2) (EC 3.2.1.20), encoded by MAL12 [YGR292W].
- H2O [extracellular] + turanose [extracellular] -> D-fructose [extracellular] + D-glucose [extracellular] + flux forward coupling for R_r_4420 [cytoplasm] + fwd efficiency r_4420_iso2_enzyme [cytoplasm]. alpha-glucosidase (iso2) (EC 3.2.1.20), encoded by MAL12 [YGR292W].
- 2 H2O + Dextrin + rev efficiency r_4319_enzyme <-> 2 D-glucose + fwd efficiency r_4319_enzyme in the cytoplasm. Dextrin 6-alpha-D-glucanohydrolase (EC 3.2.1.10), encoded by IMA2 [YOL157C].
- D-fructose + D-glucose -> H2O + sucrose + flux reverse coupling for R_SUCR + rev efficiency SUCR_enzyme in the cytoplasm. sucrose glucohydrolase (rev) (EC 3.2.1.10), encoded by IMA2 [YOL157C].
- H2O + sucrose -> D-fructose + D-glucose + flux forward coupling for R_SUCR + fwd efficiency SUCR_enzyme in the cytoplasm. sucrose glucohydrolase (EC 3.2.1.10), encoded by IMA2 [YOL157C].
- D-glucose + alpha-D-Glucose -> H2O + Isomaltose + flux reverse coupling for R_r_4318 + rev efficiency r_4318_enzyme in the cytoplasm. Isomaltose 6-alpha-D-glucanohydrolase (rev) (EC 3.2.1.10), encoded by IMA2 [YOL157C].
- H2O + Isomaltose -> D-glucose + alpha-D-Glucose + flux forward coupling for R_r_4318 + fwd efficiency r_4318_enzyme in the cytoplasm. Isomaltose 6-alpha-D-glucanohydrolase (EC 3.2.1.10), encoded by IMA2 [YOL157C].
- H2O + Starch + rev efficiency r_4338_enzyme <-> 2 alpha-D-Glucose + fwd efficiency r_4338_enzyme in the cytoplasm. Oligo-1,6-glucosidase IMA2 (EC 3.2.1.10) (Alpha-glucosidase) (Isomaltase 2), encoded by IMA2 [YOL157C].
- H2O + 6-O-alpha-D-glucopyranosyl-D-fructofuranose -> D-fructose + D-glucose + flux forward coupling for R_r_4378 in the cytoplasm. alpha-glucosidase (EC 3.2.1.20), no gene assigned.
- (1->3)-beta-D-glucan [extracellular] + H2O [extracellular] -> D-glucose [extracellular] + fwd efficiency 13BGHe_iso1_enzyme [cytoplasm]. exo-1,3-beta-glucan glucohydrase (iso1) (EC 3.2.1.58, 3.2.1.6), encoded by EXG2 [YDR261C]. PMID 8458852.
- (1->3)-beta-D-glucan [extracellular] + H2O [extracellular] -> D-glucose [extracellular] + fwd efficiency 13BGHe_iso2_enzyme [cytoplasm]. exo-1,3-beta-glucan glucohydrase (iso2) (EC 3.2.1.58, 3.2.1.6), encoded by BGL2 [YGR282C]. PMID 8458852.
- (1->3)-beta-D-glucan [extracellular] + H2O [extracellular] -> D-glucose [extracellular] + fwd efficiency 13BGHe_iso3_enzyme [cytoplasm]. exo-1,3-beta-glucan glucohydrase (iso3) (EC 3.2.1.58, 3.2.1.6), encoded by EXG1 [YLR300W]. PMID 8458852.
- (1->3)-beta-D-glucan [extracellular] + H2O [extracellular] -> D-glucose [extracellular] + fwd efficiency 13BGHe_iso4_enzyme [cytoplasm]. exo-1,3-beta-glucan glucohydrase (iso4) (EC 3.2.1.58, 3.2.1.6), encoded by DSE4 [YNR067C]. PMID 8458852.
- (1->3)-beta-D-glucan [extracellular] + H2O [extracellular] -> D-glucose [extracellular] + fwd efficiency 13BGHe_iso5_enzyme [cytoplasm]. exo-1,3-beta-glucan glucohydrase (iso5) (EC 3.2.1.58, 3.2.1.6), encoded by SPR1 [YOR190W]. PMID 8458852.
- UDP-D-glucose [cytoplasm] -> (1->3)-beta-D-glucan [cell envelope] + H+ [cytoplasm] + UDP [cytoplasm] + fwd efficiency 13GS_iso1_enzyme [cytoplasm]. 1,3-beta-glucan synthase (iso1) (EC 2.4.1.34), encoded by GSC2 [YGR032W] and RHO1 [YPR165W]. PMID 7649185.
- UDP-D-glucose [cytoplasm] -> (1->3)-beta-D-glucan [cell envelope] + H+ [cytoplasm] + UDP [cytoplasm] + fwd efficiency 13GS_iso2_enzyme [cytoplasm]. 1,3-beta-glucan synthase (iso2) (EC 2.4.1.34), encoded by FKS1 [YLR342W] and RHO1 [YPR165W]. PMID 7649185.
- UDP-D-glucose [cytoplasm] -> (1->3)-beta-D-glucan [cell envelope] + H+ [cytoplasm] + UDP [cytoplasm] + fwd efficiency 13GS_iso3_enzyme [cytoplasm]. 1,3-beta-glucan synthase (iso3) (EC 2.4.1.34), encoded by FKS3 [YMR306W] and RHO1 [YPR165W]. PMID 7649185.
- UDP-D-glucose [cytoplasm] -> (1->6)-beta-D-glucan [cell envelope] + H+ [cytoplasm] + UDP [cytoplasm] + fwd efficiency 16GS_iso1_enzyme [cytoplasm]. 1,6-beta-glucan synthase (iso1), encoded by SKN1 [YGR143W]. PMID 8321211.
- UDP-D-glucose [cytoplasm] -> (1->6)-beta-D-glucan [cell envelope] + H+ [cytoplasm] + UDP [cytoplasm] + fwd efficiency 16GS_iso2_enzyme [cytoplasm]. 1,6-beta-glucan synthase (iso2), encoded by KRE6 [YPR159W]. PMID 8321211.
- UDP-D-glucose -> Glycogen + H+ + UDP + fwd efficiency GLYGS_iso1_enzyme in the cytoplasm. glycogen (starch) synthase (iso1) (EC 2.4.1.11, 2.4.1.186), encoded by GSY1 [YFR015C] and GLG2 [YJL137C]. PMID 8900126.
- Glycogen + H2O -> D-glucose + fwd efficiency GLCGSD_enzyme in the cytoplasm. glucan 1,4-alpha-glucosidase (EC 2.4.1.25, 3.2.1.33), encoded by GDB1 [YPR184W]. PMID 11094287.
- Glycogen + phosphate -> D-glucose 1-phosphate + fwd efficiency GLCP_enzyme in the cytoplasm. glycogen phosphorylase (EC 2.4.1.1), encoded by GPH1 [YPR160W].
- UDP-D-glucose -> Glycogen + H+ + UDP + fwd efficiency GLYGS_iso2_enzyme in the cytoplasm. glycogen (starch) synthase (iso2) (EC 2.4.1.11, 2.4.1.186), encoded by GSY1 [YFR015C] and GLG1 [YKR058W]. PMID 8900126.
- UDP-D-glucose -> Glycogen + H+ + UDP + fwd efficiency GLYGS_iso3_enzyme in the cytoplasm. glycogen (starch) synthase (iso3) (EC 2.4.1.11, 2.4.1.186), encoded by GLG2 [YJL137C] and GSY2 [YLR258W]. PMID 8900126.
- UDP-D-glucose -> Glycogen + H+ + UDP + fwd efficiency GLYGS_iso4_enzyme in the cytoplasm. glycogen (starch) synthase (iso4) (EC 2.4.1.11, 2.4.1.186), encoded by GLG1 [YKR058W] and GSY2 [YLR258W]. PMID 8900126.
- H2O + maltose -> 2 D-glucose + flux forward coupling for R_MALT + fwd efficiency MALT_iso1_enzyme in the cytoplasm. alpha-glucosidase (iso1) (EC 3.2.1.10, 3.2.1.20), encoded by MAL32 [YBR299W].
- H2O + maltose -> 2 D-glucose + flux forward coupling for R_MALT + fwd efficiency MALT_iso2_enzyme in the cytoplasm. alpha-glucosidase (iso2) (EC 3.2.1.10, 3.2.1.20), encoded by IMA1 [YGR287C].
- H2O + maltose -> 2 D-glucose + flux forward coupling for R_MALT + fwd efficiency MALT_iso3_enzyme in the cytoplasm. alpha-glucosidase (iso3) (EC 3.2.1.10, 3.2.1.20), encoded by MAL12 [YGR292W].
- H2O + maltose -> 2 D-glucose + flux forward coupling for R_MALT + fwd efficiency MALT_iso4_enzyme in the cytoplasm. alpha-glucosidase (iso4) (EC 3.2.1.10, 3.2.1.20), encoded by IMA3 [YIL172C].
- H2O + maltose -> 2 D-glucose + flux forward coupling for R_MALT + fwd efficiency MALT_iso5_enzyme in the cytoplasm. alpha-glucosidase (iso5) (EC 3.2.1.10, 3.2.1.20), encoded by IMA5 [YJL216C].
- H2O + maltose -> 2 D-glucose + flux forward coupling for R_MALT + fwd efficiency MALT_iso6_enzyme in the cytoplasm. alpha-glucosidase (iso6) (EC 3.2.1.10, 3.2.1.20), encoded by IMA4 [YJL221C].
- H2O [extracellular] + alpha-maltotriose [extracellular] -> D-glucose [extracellular] + maltose [extracellular] + fwd efficiency MLTG1e_iso1_enzyme [cytoplasm]. Maltodextrin glucosidase (maltotriose) (iso1) (EC 3.2.1.20), encoded by MAL32 [YBR299W].
- H2O [extracellular] + alpha-maltotriose [extracellular] -> D-glucose [extracellular] + maltose [extracellular] + fwd efficiency MLTG1e_iso2_enzyme [cytoplasm]. Maltodextrin glucosidase (maltotriose) (iso2) (EC 3.2.1.20), encoded by MAL12 [YGR292W].
- D-glucose 6-phosphate + UDP-D-glucose -> alpha,alpha-trehalose 6-phosphate + H+ + UDP + flux forward coupling for R_TRE6PS + fwd efficiency TRE6PS_iso1_enzyme in the cytoplasm. alpha,alpha-trehalose-phosphate synthase (UDP-forming) (iso1) (EC 2.4.1.15, 3.1.3.12), encoded by TPS1 [YBR126C] and TPS2 [YDR074W] and TSL1 [YML100W]. PMID 21623372.
- alpha,alpha-trehalose 6-phosphate + H2O -> phosphate + trehalose + flux forward coupling for R_TRE6PP + fwd efficiency TRE6PP_iso1_enzyme in the cytoplasm. trehalose-phosphatase (iso1) (EC 2.4.1.15, 3.1.3.12), encoded by TPS1 [YBR126C] and TPS2 [YDR074W] and TSL1 [YML100W]. PMID 21623372.
- H2O + trehalose -> 2 D-glucose + flux forward coupling for R_TREH + fwd efficiency TREH_enzyme in the cytoplasm. alpha,alpha-trehalase (EC 3.2.1.28), encoded by NTH1 [YDR001C]. PMID 8764988.
- alpha,alpha-trehalose 6-phosphate + H2O -> phosphate + trehalose + flux forward coupling for R_TRE6PP + fwd efficiency TRE6PP_iso2_enzyme in the cytoplasm. trehalose-phosphatase (iso2) (EC 2.4.1.15, 3.1.3.12), encoded by TPS1 [YBR126C] and TPS2 [YDR074W] and TPS3 [YMR261C]. PMID 21623372.
- D-glucose 6-phosphate + UDP-D-glucose -> alpha,alpha-trehalose 6-phosphate + H+ + UDP + flux forward coupling for R_TRE6PS + fwd efficiency TRE6PS_iso2_enzyme in the cytoplasm. alpha,alpha-trehalose-phosphate synthase (UDP-forming) (iso2) (EC 2.4.1.15, 3.1.3.12), encoded by TPS1 [YBR126C] and TPS2 [YDR074W] and TPS3 [YMR261C]. PMID 21623372.
- H2O [vacuole] + trehalose [vacuole] -> 2 D-glucose [vacuole] + flux forward coupling for R_TREHv [cytoplasm] + fwd efficiency TREHv_iso1_enzyme [cytoplasm]. alpha,alpha-trehalase (iso1) (EC 3.2.1.28), encoded by NTH2 [YBR001C].
- H2O [vacuole] + trehalose [vacuole] -> 2 D-glucose [vacuole] + flux forward coupling for R_TREHv [cytoplasm] + fwd efficiency TREHv_iso2_enzyme [cytoplasm]. alpha,alpha-trehalase (iso2) (EC 3.2.1.28), encoded by ATH1 [YPR026W].

Genes: GDB1, SGA1, GPH1, IMA2, SUC2, NTH1, EXG2, BGL2, EXG1, DSE4, SPR1, GSC2, RHO1, FKS1, FKS3, SKN1, KRE6, GSY1, GLG2, GLG1, GSY2, MAL32, IMA1, MAL12, IMA3, IMA5, IMA4, TPS1, TPS2, TSL1, TPS3, NTH2, ATH1